Reactions with no subsystem in Gardnerella vaginalis
Subsystem of 2702.299 (emmamglass/Gardnerella-Interactions), a genome-scale metabolic model of Gardnerella vaginalis. It holds 111 reactions and 96 genes.
Gene identifiers with a prefix, such as lps:LPST_C2373, appear to be sequence matches in KEGG and can belong to other species.

- 2-Dehydro-D-galactonate + NADP ⇌ NADPH + 2,5-diketo-D-gluconate + H+ in the cytosol. 2-dehydro-L-idonate:NADP+ 5-oxidoreductase (EC 1.1.1.274), encoded by lps:LPST_C2373 or svl:Strvi_6015 or lrt:LRI_0118 or aab:A4R43_38380 or sro:Sros_7952 or scz:ABE83_04520 or halr:EFA46_003105 or gan:UMN179_01041 or lru:HMPREF0538_21109 or wko:WKK_03690.
- N-Acetylmuramoyl-Ala + H2O ⇌ N-Acetyl-D-muramoate + L-Alanine in the cytosol. N-Acetylmuramoyl-Ala amidohydrolase (EC 3.5.1.28), encoded by stn:STND_1949 or lho:LOOC260_110020 or roc:HF520_02550 or cdj:BFC22_03470 or cth:Cthe_0605 or cno:NT01CX_2157 or ssr:SALIVB_1124 or sgo:SGO_2013.
- 0.5 L-Isoleucine + 0.5 L-Leucine + 0.05 L-Tryptophan + 0.5 L-Valine + 0.5 L-Alanine + 0.25 L-Arginine + 0.5 L-Asparagine + 0.5 L-Aspartate + 0.05 L-Cysteine + 0.25 L-Glutamine + 0.5 L-Glutamate + 0.5 Glycine + 0.05 L-Histidine + 0.5 L-Lysine + 0.25 L-Methionine + 0.5 L-Phenylalanine + 0.25 L-Proline + 0.5 L-Serine + 0.5 L-Threonine + 0.25 L-Tyrosine + H2O + 20 ATP → Protein biosynthesis + 20 ADP + 20 Phosphate in the cytosol. Protein biosynthesis, no gene assigned.
- 0.4 Protein biosynthesis + 0.15 RNA transcription + 0.05 DNA replication + 0.05 Lipid + 0.2 Cell Wall polymer + 0.2 Cofactor Pool + 20 H2O + 20 ATP → Biomass + 20 ADP + 20 Phosphate in the cytosol. Biomass Reaction, no gene assigned.
- L-ala-L-leu + H2O ⇌ L-Alanine + L-Leucine in the cytosol. aminopeptidase (ala-leu), no gene assigned.
- L-ala-L-gln + H2O ⇌ L-Alanine + L-Glutamine in the cytosol. aminopeptidase (ala-gln), no gene assigned.
- L-met-L-ala + H2O ⇌ L-Alanine + L-Methionine in the cytosol. aminopeptidase (met-ala), no gene assigned.
- 10 2-Oxoglutarate + 10 L-Glutamine + 20 H+ + 7 Reducedferredoxin ⇌ 20 L-Glutamate + 7 Oxidizedferredoxin in the cytosol. L Glutamate Ferredoxin Oxidoreductase Transaminating, no gene assigned.
- 10 H+ + 5 2-C-methyl-D-erythritol2-4-cyclodiphosphate + 2 Reducedferredoxin ⇌ 5 H2O + 5 1-Hydroxy-2-methyl-2-butenyl 4-diphosphate + 2 Oxidizedferredoxin in the cytosol. E 4 Hydroxy 3 Methylbut 2 En 1 Yl Diphosphate Oxidized Ferredoxin Oxidoreductase Hydrating, no gene assigned.
- 5beta-Cholestane-3alpha,7alpha,26-triol + NAD ⇌ 3alpha,7alpha-Dihydroxy-5beta-cholestan-26-al + NADH + H+ in the cytosol. rxn03282 (EC 1.1.1.1), encoded by lre:Lreu_1589 or reh:H16_B1699.
- Monocarboxylic acid amide + H2O ⇌ NH3 + Carboxylic acid in the cytosol. Monocarboxylic acid amide amidohydrolase (EC 3.5.1.4), encoded by lagg:B0E33_10030 or vei:Veis_0353 or lmu:LBLM1_05515.
- 1,2-Diacyl-3-O-(alpha-D-glucopyranosyl)-sn-glycerol + UDP-glucose ⇌ Glcalpha1->2Glcalpha1->3acyl2Gro + UDP in the cytosol. Udp-Glucose:1,2-Diacyl-3-O-(Alpha-D-Glucopyranosyl)-Sn-Glycerol (1->2) Glucosyltransferase (EC 2.4.1.208), encoded by fma:FMG_0874.
- 2 GTP ⇌ cdiGMP + 2 PPi + 2 H+ in the cytosol. Pled (EC 2.7.7.65), encoded by psm:PSM_A2681 or dak:DaAHT2_1538 or kst:KSMBR1_1896 or msj:MSSAC_2753.
- Vitamin K + NADH + H+ ⇌ Reduced Vitamin K + NAD in the cytosol. NADH:(quinone-acceptor) oxidoreductase (EC 1.6.5.2), encoded by pek:FFJ24_024330 or lgl:AO203_08005 or lrr:N134_00945 or lac:LBA1001 or lft:FG051_05930 or paih:ASL14_12330.
- NADP + 6-O-phosphonato-alpha-D-glucopyranose ⇌ NADPH + H+ + 6-phospho-D-glucono-1-5-lactone in the cytosol. Glucose 6-Phosphate Dehydrogenase (G6P-A) (EC 1.1.1.49), encoded by lrt:LRI_0284.
- Glycodeoxycholate + H2O ⇌ Deoxycholate + Glycine in the cytosol. Glycodeoxycholate amidohydrolase (EC 3.5.1.24), encoded by cbb:CLD_2374 or btp:D805_0402 or cbf:CLI_2250 or lsj:LSJ_0788.
- H2O + NAD + L-Threonine ⇌ NADH + Acetate + Glycine + 2 H+ in the cytosol. Threonine dehydrogenase, no gene assigned.
- H2S2O3 + O-Acetyl-L-serine + trdrd ⇌ Acetate + H+ + Sulfite + L-Cysteine + trdox in the cytosol. O3-Acetyl-L-serine acetate-lyase (adding hydrogen sulfide) (EC 2.5.1.47, 2.5.1.49), encoded by pfla:Pflav_073950 or lpg:BB562_05050.
- Citrate ⇌ Acetate + Oxaloacetate in the cytosol. Citrate Oxaloacetate-Lyase (Forming Acetate From The Pro-S Carboxymethyl Group Of Citrate) (EC 4.1.3.6), no gene assigned.
- 3 H2O + NADP + H2S ⇌ NADPH + 5 H+ + Sulfite in the cytosol. Hydrogen Sulfide Nadp Oxidoreductase, encoded by rpc:RPC_0660 or cug:C1N91_13290.
- L-Cysteine + O-Succinyl-L-homoserine → Cystathionine + Succinate + H+ in the cytosol. O-Succinylhomoserine (Thiol)-Lyase (EC 2.5.1.48), encoded by lor:AYI71_14770.
- L-Cysteine + Dethiobiotin → L-Alanine + 2 H+ + BIOT in the cytosol. biotin synthase (ala-L producing), no gene assigned.
- 0.005 BIOT + 0.005 PAN + 0.005 Pyridoxol + 0.005 Folate + 0.005 Nicotinamide + 0.005 ABEE + 0.005 Riboflavin + 0.005 Thiamin + 0.005 Co2+ + 0.005 Mn2+ + 0.005 Mg + 0.005 Na+ + 0.005 Ca2+ + 0.005 Fe2+ + 0.005 K+ + 0.005 Cl- + 0.005 Acetyl-CoA + 0.0005 CoA + 0.0005 FAD + 0.005 NAD + 0.005 NADH + 0.005 NADP + 0.005 NADPH + 0.005 ATP + 0.005 ADP + 0.5 Phosphate + 0.005 PPi + 0.005 GTP + 0.005 GDP → Cofactor Pool in the cytosol. Cofactor Pool, no gene assigned.
- 2 L-Cysteine + NADP ⇌ L-Cystine + NADPH + H+ in the cytosol. NADPH:CoA-glutathione oxidoreductase (EC 1.8.1.10), no gene assigned.
- H2O + NH3 + Acetylphosphate + trdox ⇌ Phosphate + Glycine + H+ + trdrd in the cytosol. Acetyl-Phosphate Ammonia:Thioredoxin Disulfide Oxidoreductase(Glycine-Forming) (EC 1.21.4.2), no gene assigned.
- Taurodeoxycholate + H2O ⇌ Taurine + Deoxycholate in the cytosol. Taurodeoxycholate amidohydrolase (EC 3.5.1.24), encoded by cbb:CLD_2374 or btp:D805_0402 or cbf:CLI_2250 or lsj:LSJ_0788.
- 4-Carboxy-4-hydroxy-2-oxoadipate ⇌ 4-Carboxy-2-oxo-3-hexenedioate + H2O in the cytosol. 4-Carboxy-4-hydroxy-2-oxoadipate hydro-lyase (EC 4.2.1.80), encoded by lmu:LBLM1_10140.
- tRNA uridine + C15812 + ATP ⇌ tRNA containing s2U + C15811 + PPi + AMP in the cytosol. [enzyme]-S-sulfanylcysteine:tRNA-uridine sulfurtransferase(ATP-hydrolysing) (EC 2.8.1.4), encoded by lru:HMPREF0538_21848.
- NADH + 2 H+ + Riboflavin ⇌ Reduced riboflavin + NAD in the cytosol. Reduced-Riboflavin:Nad+ Oxidoreductase (EC 1.5.1.30, 1.5.1.41), encoded by ljo:LJ_0549 or lamy:B1745_06620.
- NADH + FAD + H+ ⇌ FADH2 + NAD in the cytosol. Fadh2:Nad+ Oxidoreductase (EC 1.5.1.37), encoded by ljo:LJ_0549 or lamy:B1745_06620.
- Cobalt-precorrin 6B + 2 S-Adenosyl-L-methionine ⇌ Cobalt-precorrin 8 + CO2 + 2 S-Adenosyl-homocysteine + H+ in the cytosol. precorrin-6Y C5,15-methyltransferase (decarboxylating) (EC 2.1.1.132), encoded by lcy:LC20004_04140 or clj:CLJU_c31900 or mja:MJ_0391.
- Adenylylselenate + ATP ⇌ 3'-Phosphoadenylylselenate + ADP + H+ in the cytosol. ATP:adenylylsulfate 3'-phosphotransferase (EC 2.7.1.25), encoded by dvn:HQ394_03370 or bcee:V568_102001 or rpa:RPA0753 or hhl:Halha_2370 or rpc:RPC_4017 or fer:FNB15_04195 or aol:S58_11700.
- dTDPglucose ⇌ dTDP-galactose in the cytosol. dTDPglucose 4-epimerase (EC 5.1.3.2), encoded by lru:HMPREF0538_21547 or mmac:MSMAC_0175.
- ATP + N-Acetyl-beta-D-glucosamine ⇌ 2-acetamido-2-deoxy-1-O-phosphonato-alpha-D-glucopyranose + ADP + H+ in the cytosol. ATP:N-acetyl-D-glucosamine 1-phosphotransferase (EC 2.7.1.162), encoded by mro:MROS_1678 or labp:FJ695_01545.
- tRNA with a 3' cytidine + CTP ⇌ tRNA with a 3' CC + PPi + H+ in the cytosol. CTP:tRNA cytidylyltransferase (EC 2.7.7.72), encoded by lru:HMPREF0538_22024 or tye:THEYE_A1552.
- tRNA with a 3' CC + ATP ⇌ tRNA with a 3' CCA end + PPi + H+ in the cytosol. ATP:tRNA adenylyltransferase (EC 2.7.7.72), encoded by lru:HMPREF0538_22024 or tye:THEYE_A1552.
- D-Glc-beta-(1->4)-Glc-alpha-1-diphospho-ditrans,octacis-undecaprenol + GDP-mannose ⇌ D-Man-alpha-(1->3)-D-Glc-beta-(1->4)-D-Glc-alpha-1-diphospho-ditrans,octacis-undecaprenol + GDP in the cytosol. GDP-mannose:D-Glc-beta-(1->4)-Glc-alpha-1-diphospho-ditrans,octacis-undecaprenol 3-alpha-mannosyltransferase (EC 2.4.1.252), encoded by prd:F7984_04750.
- H2O + Melibiose ⇌ Galactose + ALPHA-D-GLUCOSE in the cytosol. Melibiose Galactohydrolase (Glc-A), encoded by lor:AYI71_00880.
- D-Glucose + Galactose → LACT + H2O in the cytosol. B-Galactosidase (EC 3.2.1.108, 3.2.1.23), encoded by tsc:TSC_c19250 or lrs:PX52LOC_03356 or lru:HMPREF0538_21494 or lrt:LRI_1651.
- NADH + H+ + Oxidized glutathione ⇌ NAD + 2 GSH in the cytosol. glutathione-disulfide reductase (EC 1.8.1.7), encoded by llm:llmg_2331 or lrr:N134_07815.
- 14 Farnesylfarnesylgeraniol + 37 1-4-Dihydroxy-2-naphthoate ⇌ 27 CO2 + 14 PPi + 135 H+ + 47 2dmmq7 in the cytosol. R05617_c, encoded by lrr:N134_06025.
- Acyl-[acyl-carrier protein] + NADP ⇌ trans-2,3-Dehydroacyl-[acyl-carrier protein] + NADPH + H+ in the cytosol. 1.3.1.10-RXN (EC 1.3.1.104, 1.3.1.39), encoded by lrt:LRI_0988.
- Base Q + tRNA guanine ⇌ tRNA queuine + Guanine in the cytosol. tRNA-guanine:queuine tRNA-ribosyltransferase (EC 2.4.2.29), encoded by lru:HMPREF0538_21757.
- H2O + 1,3-Bisphospho-D-glycerate → Phosphate + H+ + 3-Phosphoglycerate in the cytosol. Acylphosphatase (EC 3.6.1.7), encoded by lsj:LSJ_0571c.
- NAD + Dihydrolipoamide ⇌ NADH + H+ + Lipoamide in the cytosol. Dihydrolipoamide Dehydrogenase (EC 1.8.1.4), encoded by lre:Lreu_0634.
- Lipoamide + Pyruvate + H+ → S-Acetyldihydrolipoamide + CO2 in the cytosol. PYRUVATEDECARB-RXN (EC 1.2.4.1), encoded by lrr:N134_03475 or lre:Lreu_0631.
- 3-Methyl-2-oxobutanoate + H+ + Lipoamide → S-(2-Methylpropionyl)-dihydrolipoamide + CO2 in the cytosol. 3-Methyl-2-Oxobutanoate:Lipoamide Oxidoreductase(Decarboxylating And Acceptor-2-Methylpropanoylating) (EC 1.2.4.4), encoded by ara:Arad_3395.
- 2-Oxo-3-methylvalerate + H+ + Lipoamide ⇌ S-(2-Methylbutanoyl)-dihydrolipoamide + CO2 in the cytosol. 2-oxoisovalerate dehydrogenase, putative / 3-methyl-2-oxobutanoate dehydrogenase, putative / branched-chain alpha-keto acid dehydrogenase E1 alpha subunit, putative (EC 1.2.4.4), encoded by ara:Arad_3395.
- ATP + D-Fructose ⇌ ADP + H+ + D-fructose-6-phosphate in the cytosol. Fructokinase (EC 2.7.1.1, 2.7.1.4), encoded by lfr:LC40_1068 or lfe:LAF_1685.
- UDP-L-arabinofuranose ⇌ UDP-L-arabinose in the cytosol. Os03g0599800 protein (EC 5.4.99.30), encoded by lru:HMPREF0538_20380.
- Cyanoglycoside + H2O ⇌ Cyanohydrin + D-Glucose in the cytosol. Cyanoglycoside glucohydrolase (EC 3.2.1.21), encoded by noa:BKM31_32915.
- (2Z,6Z,10Z,14Z,18Z,22Z,26Z,30Z,34E,38E)-3,7,11,15,19,23,27,31,35,39,43-undecamethyltetratetraconta-2,6,10,14,18,22,26,30,34,38,42-undecaen-1-yl phosphate + UDP-glucose ⇌ alpha-D-Glucopyranosyl-diphospho-ditrans,octacis-undecaprenol + UMP in the cytosol. UDP-glucose:ditrans,octacis-undecaprenyl-phosphate glucose phosphotransferase (EC 2.7.8.31), encoded by bic:LMTR13_09660.
- H2O + ATP + Selenomethionine ⇌ Se-Adenosylselenomethionine + Phosphate + PPi + H+ in the cytosol. Atp:L-Selenomethione S-Adenosyltransferase (EC 2.5.1.6), encoded by lre:Lreu_1296.
- 2 K+ [extracellular] + 3 Na+ [extracellular] + H2O [extracellular] + ATP [cytosol] ⇌ 2 K+ [cytosol] + 3 Na+ [cytosol] + ADP [cytosol] + Phosphate [cytosol] + H+ [cytosol]. Sodium Pump (EC 3.6.3.9, 7.2.2.l), no gene assigned.
- L-alanine-D-glutamate-meso-2,6-diaminoheptanedioate-D-alanine + ATP + UDP-MurNAc ⇌ UDP-N-acetylmuramoyl-L-alanyl-D-gamma-glutamyl-meso-2,6-diaminopimelate-D-alanine + ADP + Phosphate + H+ in the cytosol. UDP-N-acetylmuramate:L-alanyl-gamma-D-glutamyl-meso-diaminopimelate-D-alanine ligase, no gene assigned.
- UDP-N-acetylmuramoyl-L-alanyl-D-gamma-glutamyl-meso-2,6-diaminopimelate-D-alanine + H2O ⇌ D-Alanine + UDP-N-acetylmuramoyl-L-alanyl-D-gamma-glutamyl-meso-2-6-diaminopimelate in the cytosol. UDP-N-acetylmuramoyl-L-alanyl-D-gamma-glutamyl-meso-2,6-diaminopimelate-D-alanine L,D-carboxypeptidase, no gene assigned.
- H2O + UDP-N-acetylmuramoyl-L-alanyl-D-glutamyl-L-lysyl-D-alanyl-D-alanine ⇌ UDP-N-acetylmuramoyl-L-alanyl-D-glutamyl-L-lysyl-D-alanine + D-Alanine in the cytosol. Udp-N-Acetylmuramoyl-L-Alanyl-Gamma-D-Glutamyl-L-Lysyl-D-Alanyl-D-Alanine Carboxypeptidase (EC 3.4.17.8), no gene assigned.
- H2O + UDPMurAc(oyl-L-Ala-D-gamma-Glu-L-Lys-D-Ala-D-Ala) ⇌ D-Alanine + UDP-N-acetylmuramoyl-L-alanyl-D-glutamyl-L-lysyl-D-alanine in the cytosol. UDP-N-acetylmuramoyl-L-alanyl-gamma-D-glutamyl-L-lysyl-D-alanyl-D-alanine carboxypeptidase, no gene assigned.
- N-Acetyl-beta-D-mannosaminyl-1,4-N-acetyl-D- glucosaminyldiphosphoundecaprenol + CDPglycerol → Teichoic acid + CMP in the cytosol. Teichoic acid biosynthesis, no gene assigned.
- 1.5 generic peptidoglycan (mass) + 0.05 Teichoic acid → Cell Wall polymer in the cytosol. Gram positive cell wall biosynthesis, no gene assigned.
- NADPH + octanoate → alpha-Tolualdehyde + H2O + NADP + 6 H+ in the cytosol. Aldehyde Dehydrogenase [Nad(P)+] (EC 1.2.1.5), no gene assigned.
- Glycerol-3-phosphate + Myristoyl-CoA ⇌ CoA + 1-tetradecanoyl-sn-glycerol 3-phosphate in the cytosol. myristoyl-glycerol-3-phosphate O-acyltransferase (EC 2.3.1.15), no gene assigned.
- Myristoyl-CoA + 1-tetradecanoyl-sn-glycerol 3-phosphate + H+ ⇌ 1,2-ditetradecanoyl-sn-glycerol 3-phosphate + CoA in the cytosol. myristoyl-1-acylglycerol-3-phosphate O-acyltransferase (EC 2.3.1.51), no gene assigned.
- 1,2-Diacyl-sn-glycerol ditetradecanoyl + ATP ⇌ ADP + 1,2-ditetradecanoyl-sn-glycerol 3-phosphate in the cytosol. diacylglycerol kinase (n-C14:0) (EC 2.7.1.107), no gene assigned.
- CDP-1,2-ditetradecanoylglycerol + H2O ⇌ CMP + H+ + 1,2-ditetradecanoyl-sn-glycerol 3-phosphate in the cytosol. CDP-Diacylglycerol pyrophostatase (n-C14:0) (EC 3.6.1.26), no gene assigned.
- 1,2-Diacyl-sn-glycerol dihexadecanoyl + UDP-glucose ⇌ Monoglucosyl-1,2 dipalmitoylglycerol + UDP in the cytosol. palmitoyl-UDP-glucosyltransferase (monoglucosyl), no gene assigned.
- 0.005 Phosphatidylglycerophosphate dihexadecanoyl + 0.005 Diglucosyl-1,2 dipalmitoylglycerol + 0.005 Phosphatidylglycerophosphate ditetradecanoyl + 0.005 Phosphatidylglycerol dioctadecanoyl + 0.005 Diglucosyl-1,2 dimyristoylglycerol + 0.005 Monoglucosyl-1,2 dipalmitoylglycerol + 0.005 Monoglucosyl-1,2 dimyristoylglycerol → Lipid in the cytosol. Lipid composition, no gene assigned.
- UDP-glucose + Monoglucosyl-1,2 dipalmitoylglycerol ⇌ UDP + Diglucosyl-1,2 dipalmitoylglycerol in the cytosol. palmitoyl-UDP-glucosyltransferase (diglucosyl), no gene assigned.
- 3 H2O + 3 NADPH + Selenide ⇌ 3 NADP + 10 H+ + Selenite in the cytosol. Hydrogen selenide:NADP+ oxidoreductase (EC 1.8.1.2), no gene assigned.
- tetracosanoate + ATP + CoA → Lignoceroyl-CoA + PPi + AMP + H+ in the cytosol. fatty-acid--CoA ligase (n-C24:0), peroxisomal, no gene assigned.
- 3 H2O + 3 NAD + 3 O2 + 3 CoA + Lignoceroyl-CoA ⇌ 3 NADH + 3 Acetyl-CoA + 3 H2O2 + 3 H+ + strcoa in the cytosol. fatty acid oxidation (tetradecansoyl-CoA), peroxisomal, no gene assigned.
- Carboxybiotin-carboxyl-carrier protein + Acetyl-CoA ⇌ Holo-[carboxylase] + Malonyl-CoA in the cytosol. Acetyl-Coa Carboxylase (Biotin-Dependent) (EC 6.4.1.2), encoded by lor:AYI71_07645 or lmu:LBLM1_09360.
- 3 NADPH + O2 + 4 H+ + Malonyl-CoA + ddca ⇌ 3 H2O + 3 NADP + CoA + CO2 + tetradecenoate in the cytosol. fatty acid synthase (n-C14:1), no gene assigned.
- tetradecenoate + ATP + CoA ⇌ Tetradecenoyl-CoA + PPi + AMP in the cytosol. fatty-acid--CoA ligase (tetradecenoate), peroxisomal, no gene assigned.
- NADPH + O2 + 2 H+ + Myristoyl-CoA ⇌ 2 H2O + NADP + Tetradecenoyl-CoA in the cytosol. Myristicoyl-CoA desaturase (n-C14:0CoA -> n-C14:1CoA), no gene assigned.
- ATP + H2CO3 + Holo-[carboxylase] ⇌ ADP + Phosphate + H+ + Carboxybiotin-carboxyl-carrier protein in the cytosol. biotin carboxylase (EC 6.3.4.14), encoded by lff:LBFF_0337.
- L-2-Amino-4-(hydroxymethylphosphinyl)butanoate + Acetyl-CoA ⇌ N-Acetylphinothricin + CoA + H+ in the cytosol. acetyl-CoA:phosphinothricin N-acetyltransferase (EC 2.3.1.183), encoded by svc:STVA_27230 or mmw:Mmwyl1_0488.
- 8 H2O + 8 NAD + NADPH + 8 O2 + 8 CoA + Octadecenoyl-CoA ⇌ 8 NADH + NADP + 9 Acetyl-CoA + 8 H2O2 + 8 H+ in the cytosol. Fatty acid oxidation (double bond on even num. carbon), peroxisomal, no gene assigned.
- strcoa + NADPH + O2 + 2 H+ ⇌ Octadecenoyl-CoA + 2 H2O + NADP in the cytosol. stearoyl-CoA desaturase (n-C18:0CoA -> n-C18:1CoA), no gene assigned.
- H+ + strcoa + 1-octadecanoyl-sn-glycerol 3-phosphate ⇌ CoA + 1,2-dioctadecanoyl-sn-glycerol 3-phosphate in the cytosol. stearoyl-1-acylglycerol-3-phosphate O-acyltransferase (EC 2.3.1.51), no gene assigned.
- cardiolipin tetraoctadecanoyl + H2O ⇌ 1,2-dioctadecanoyl-sn-glycerol 3-phosphate + Phosphatidylglycerol dioctadecanoyl in the cytosol. cardiolipin hydrolase (periplasm, n-C18:0), no gene assigned.
- 2 Phosphatidylglycerol dioctadecanoyl ⇌ Glycerol + cardiolipin tetraoctadecanoyl in the cytosol. cardiolipin synthase (periplasmic, n-C18:0), no gene assigned.
- 7 Isopentenyldiphosphate + Farnesyldiphosphate ⇌ (E,E,E,E,E,E,E,Z,Z) Decaprenyl diphosphate + 7 PPi + 7 H+ in the cytosol. Decaprenyl diphosphate synthase, no gene assigned.
- (E,E,E,E,E,E,E,Z,Z) Decaprenyl diphosphate + Isopentenyldiphosphate ⇌ PPi + H+ + Bactoprenyl diphosphate in the cytosol. undecaprenyl-diphosphate synthase, no gene assigned.
- FAD + L-Aspartate + Glycerone-phosphate → 2 H2O + Phosphate + H+ + FADH2 + Quinolinate in the cytosol. L-aspartate oxidase, no gene assigned.
- CDP-1,2-ditetradecanoylglycerol + Glycerol-3-phosphate ⇌ Phosphatidylglycerophosphate ditetradecanoyl + CMP in the cytosol. Phosphatidylglycerol synthase (n-C14:0) (EC 2.7.8.5), no gene assigned.
- CDP-1,2-dihexadecanoylglycerol + H2O ⇌ 1,2-dihexadecanoyl-sn-glycerol 3-phosphate + CMP + H+ in the cytosol. CDP-Diacylglycerol pyrophostatase (n-C16:0) (EC 3.6.1.26), no gene assigned.
- Palmitoyl-CoA + 1-hexadecanoyl-sn-glycerol 3-phosphate ⇌ CoA + 1,2-dihexadecanoyl-sn-glycerol 3-phosphate in the cytosol. palmitoyl-1-acylglycerol-3-phosphate O-acyltransferase (EC 2.3.1.51), no gene assigned.
- ATP + 1,2-Diacyl-sn-glycerol dihexadecanoyl ⇌ ADP + 1,2-dihexadecanoyl-sn-glycerol 3-phosphate in the cytosol. diacylglycerol kinase (n-C16:0) (EC 2.7.1.107), no gene assigned.
- H+ + Glycerol-3-phosphate + Palmitoyl-CoA ⇌ 1-hexadecanoyl-sn-glycerol 3-phosphate + CoA in the cytosol. Glycerol-3-Phosphate: Acyl-Coa Acyltransferase (16:0) (EC 2.3.1.15), no gene assigned.
- 0.5 CTP + 0.5 UTP + 2 ATP + 0.5 GTP + H2O → RNA transcription + 2 ADP + 2 Phosphate + PPi in the cytosol. RNA transcription, no gene assigned.
- L-Prolinylglycine + H2O → Glycine + 2 H+ + L-Proline in the cytosol. aminopeptidase (pro-gly) (EC 3.4.11.2), no gene assigned.
- dATP + 0.5 dCTP + TTP + 0.5 dGTP + 4 ATP + H2O → DNA replication + 4 ADP + 4 Phosphate + PPi in the cytosol. DNA replication, no gene assigned.
- ADP + GTP + H+ ⇌ H2O + Phosphate + AppppA in the cytosol. 5',5'''-P-1,P-4-tetraphosphate phosphorylase, no gene assigned.
- Isopentenyldiphosphate + Farnesylfarnesylgeraniol → Solanesyl diphosphate + PPi + H+ in the cytosol. (E)-Octaprenyl-Diphosphate:Isopentenyl-Diphosphate Octaprenyltranstransferase (EC 2.5.1.-, 2.5.1.84, 2.5.1.85), no gene assigned.
- Isopentenyldiphosphate + Solanesyl diphosphate → PPi + H+ + (2E,6E,10E,14E,18E,22E,26E,30E,34E)-3,7,11,15,19,23,27,31,35,39-decamethyltetraconta-2,6,10,14,18,22,26,30,34,38-decaen-1-yl diphosphate in the cytosol. OPPSYN-RXN (EC 2.5.1.-), no gene assigned.
- (2E,6E,10E,14E,18E,22E,26E,30E,34E)-3,7,11,15,19,23,27,31,35,39-decamethyltetraconta-2,6,10,14,18,22,26,30,34,38-decaen-1-yl diphosphate + Isopentenyldiphosphate → PPi + H+ + Bactoprenyl diphosphate in the cytosol. undecaprenyl-diphosphate synthase, no gene assigned.
- 3 Nitrite ⇌ H2O + H+ + Nitrate + 2 NO in the cytosol. Nitrite:Nitrite Oxidoreductase (EC 1.7.6.1), no gene assigned.
- 2 NO + 2 O2 + NADH-P-OR-NOP ⇌ H+ + 2 Nitrate + NAD(P)+ in the cytosol. Nitric Oxide,Nad(P)H:Oxygen Oxidoreductase (EC 1.14.12.17), no gene assigned.
- Glycerol-3-phosphate + CDP-1,2-dihexadecanoylglycerol ⇌ CMP + Phosphatidylglycerophosphate dihexadecanoyl in the cytosol. Phosphatidylglycerol synthase (n-C16:0) (EC 2.7.8.5), no gene assigned.
- CTP + Mevalonic acid ⇌ H+ + CDP + 5-phosphomevalonate in the cytosol. mevalonate kinase (ctp), no gene assigned.
- 40 H2O + 40 ATP + N2 + 12 Reduced-ferredoxins ⇌ 40 ADP + 40 Phosphate + 2 NH3 + 26 H+ + 3 H2 + 12 Oxidized-ferredoxins in the cytosol. rxn41598_c (EC 1.18.6.2), no gene assigned.
- 8 ferredoxin (reduced) 2[4Fe-4S] + 32 H2O + 32 ATP + N2 ⇌ 8 ferredoxin (oxidized) 2[4Fe-4S] + 32 ADP + 32 Phosphate + 2 NH3 + 22 H+ + H2 in the cytosol. nitrogenase, no gene assigned.
- CoA + Phenylpyruvate + 2 ferredoxin (oxidized) 2[4Fe-4S] ⇌ CO2 + H+ + Phenylacetyl-CoA + 2 ferredoxin (reduced) 2[4Fe-4S] in the cytosol. indolepyruvate ferredoxin oxidoreductase (phenylpyvurate), no gene assigned.
- H2O + CoA → Adenosine 3-5-bisphosphate + 2 H+ + Phosphopantetheine in the cytosol. AcylCarrierProteinSynthase, no gene assigned.
- Adenosine 3-5-bisphosphate + H2O → Phosphate + AMP in the cytosol. 3'(2'),5'-BISPHOSPHATE-NUCLEOTIDASE-RXN (EC 3.1.3.7), encoded by aue:C5O00_00730 or dal:Dalk_2742 or kst:KSMBR1_2007 or lrt:LRI_1385 or cspu:CGC55_00370.
- UDP-glucose + 1,2-Diacyl-sn-glycerol ditetradecanoyl ⇌ UDP + Monoglucosyl-1,2 dimyristoylglycerol in the cytosol. myristoyl-UDP-glucosyltransferase (monoglucosyl), no gene assigned.
- Monoglucosyl-1,2 dimyristoylglycerol + UDP-glucose ⇌ Diglucosyl-1,2 dimyristoylglycerol + UDP in the cytosol. myristoyl-UDP-glucosyltransferase (diglucosyl), no gene assigned.
- Undecaprenyl-diphospho-N-acetylmuramoyl-(N-acetylglucosamine)-L-alanyl-gamma-D-glutamyl-L-lysyl-D-alanyl-D-alanine + Undecaprenyl-diphospho-N-acetylmuramoyl--N-acetylglucosamine-L-ala-D-glu-meso-2-6-diaminopimeloyl-D-ala-D-ala + 4 ATP + H2O → generic peptidoglycan (mass) + Bactoprenyl diphosphate + 0.5 D-Alanine + 4 ADP + 4 Phosphate in the cytosol. Peptidoglycan synthesis, no gene assigned.
- L-Tyrosine + 3MOP ⇌ L-Isoleucine + p-hydroxyphenylpyruvate in the cytosol. Aminotransferase, no gene assigned.
- Ornithine + p-hydroxyphenylpyruvate ⇌ L-Tyrosine + L-Glutamate5-semialdehyde in the cytosol. Ornithine Ketoacid Aminotransferase (EC 2.6.1.13), no gene assigned.

Genes: lps:LPST_C2373, svl:Strvi_6015, lrt:LRI_0118, aab:A4R43_38380, sro:Sros_7952, scz:ABE83_04520, halr:EFA46_003105, gan:UMN179_01041, lru:HMPREF0538_21109, wko:WKK_03690, stn:STND_1949, lho:LOOC260_110020, roc:HF520_02550, cdj:BFC22_03470, cth:Cthe_0605, cno:NT01CX_2157, ssr:SALIVB_1124, sgo:SGO_2013, lre:Lreu_1589, reh:H16_B1699, aue:C5O00_00730, dal:Dalk_2742, kst:KSMBR1_2007, lrt:LRI_1385, cspu:CGC55_00370, lagg:B0E33_10030, vei:Veis_0353, lmu:LBLM1_05515, tsc:TSC_c19250, lrs:PX52LOC_03356, lru:HMPREF0538_21494, lrt:LRI_1651, fma:FMG_0874, psm:PSM_A2681, dak:DaAHT2_1538, kst:KSMBR1_1896, msj:MSSAC_2753, pek:FFJ24_024330, lgl:AO203_08005, lrr:N134_00945, lac:LBA1001, lft:FG051_05930, paih:ASL14_12330, lrt:LRI_0284, cbb:CLD_2374, btp:D805_0402, cbf:CLI_2250, lsj:LSJ_0788, lor:AYI71_07645, lmu:LBLM1_09360, lmu:LBLM1_10140, svc:STVA_27230, mmw:Mmwyl1_0488, lff:LBFF_0337, pfla:Pflav_073950, lpg:BB562_05050, lrr:N134_03475, lre:Lreu_0631, lru:HMPREF0538_21848, ljo:LJ_0549, lamy:B1745_06620, lcy:LC20004_04140, clj:CLJU_c31900, mja:MJ_0391, dvn:HQ394_03370, bcee:V568_102001, rpa:RPA0753, hhl:Halha_2370, rpc:RPC_4017, fer:FNB15_04195, aol:S58_11700, lru:HMPREF0538_21547, mmac:MSMAC_0175, mro:MROS_1678, labp:FJ695_01545, lru:HMPREF0538_22024, tye:THEYE_A1552, prd:F7984_04750, lor:AYI71_00880, rpc:RPC_0660, cug:C1N91_13290, llm:llmg_2331, lrr:N134_07815, lrr:N134_06025, lrt:LRI_0988, lru:HMPREF0538_21757, lsj:LSJ_0571c, lre:Lreu_0634, lfr:LC40_1068, lfe:LAF_1685, lor:AYI71_14770, lru:HMPREF0538_20380, noa:BKM31_32915, bic:LMTR13_09660, ara:Arad_3395, lre:Lreu_1296